Model Exported from COBRA Toolbox (arendma/COMMIT): Phenylalanine, tyrosine and tryptophan biosynthesis
Organism: Chlamydomonas reinhardtii
38 reactions and 32 genes.

reaction | equation | compartment | EC | gene rule | PMID
L-Phenylalanine:2-oxoglutarate aminotransferase, mitochondria | L-Glutamate + Phenylpyruvate ⇌ 2-Oxoglutarate + L-Phenylalanine | mitochondria | - | Cre16.g672385.t1.1 or Cre02.g097900.t1.2 or Cre09.g387726.t1.1 or Cre06.g257950.t1.2 | -
tyrosine transaminase, mitochondria | 3-(4-Hydroxyphenyl)pyruvate + L-Glutamate ⇌ 2-Oxoglutarate + L-Tyrosine | mitochondria | - | Cre16.g672385.t1.1 or Cre02.g097900.t1.2 or Cre09.g387726.t1.1 or Cre06.g257950.t1.2 | -
phenylalanine---tRNA ligase | ATP + L-Phenylalanine + tRNA(Phe) → AMP + H+ + L-Phenylalanyl-tRNA(Phe) + Diphosphate | mitochondria | - | Cre02.g079600.t1.2 or Cre09.g389430.t1.1 or Cre13.g603900.t1.2 | -
tyrosine transaminase | 3-(4-Hydroxyphenyl)pyruvate + L-Glutamate ⇌ 2-Oxoglutarate + L-Tyrosine | cytosol | 2.6.1.1, 2.6.1.5, 2.6.1.57 | Cre16.g672385.t1.1 or Cre02.g097900.t1.2 or Cre09.g387726.t1.1 | -
L-Phenylalanine:2-oxoglutarate aminotransferase | L-Glutamate + Phenylpyruvate ⇌ 2-Oxoglutarate + L-Phenylalanine | cytosol | - | Cre16.g672385.t1.1 or Cre02.g097900.t1.2 or Cre09.g387726.t1.1 or Cre02.g147302.t1.1 | -
phenylalanine---tRNA ligase | ATP + L-Phenylalanine + tRNA(Phe) → AMP + H+ + L-Phenylalanyl-tRNA(Phe) + Diphosphate | cytosol | - | Cre09.g389430.t1.1 or Cre13.g603900.t1.2 | -
Phenylalanine-tRNA aminoacylhydrolase | H2O + L-Phenylalanyl-tRNA(Phe) → L-Phenylalanine + tRNA(Phe) | cytosol | - | Cre17.g747297.t1.1 or Cre02.g076600.t1.2 | -
tyrosine---tRNA ligase | ATP + tRNA(Tyr) + L-Tyrosine → AMP + H+ + Diphosphate + L-Tyrosyl-tRNA(Tyr) | cytosol | - | Cre03.g145727.t1.1 or Cre13.g606050.t1.2 | -
tyrosine-tRNA aminoacylhydrolase | H2O + L-Tyrosyl-tRNA(Tyr) → tRNA(Tyr) + L-Tyrosine | cytosol | - | Cre17.g747297.t1.1 or Cre02.g076600.t1.2 | -
3-deoxy-7-phosphoheptulonate synthase | D-Erythrose 4-phosphate + H2O + Phosphoenolpyruvate → 2-Dehydro-3-deoxy-D-arabino-heptonate 7-phosphate + Phosphate | chloroplast | 2.5.1.54 | Cre17.g726750.t1.2 | -
3-dehydroquinate synthase | 2-Dehydro-3-deoxy-D-arabino-heptonate 7-phosphate → 3-Dehydroquinate + Phosphate | chloroplast | 4.2.3.4 | Cre08.g368950.t1.2 | -
3-deydroquinate dehydratase | 3-Dehydroquinate ⇌ 3-Dehydroshikimate + H2O | chloroplast | 4.2.1.10 | Cre08.g380201.t1.1 | -
Shikimate dehydrogenase | 3-Dehydroshikimate + H+ + NADPH ⇌ NADP+ + Shikimate | chloroplast | 1.1.1.25, 1.1.1.282 | Cre08.g380201.t1.1 | -
Shikimate kinase | ATP + Shikimate → ADP + H+ + Shikimate 5-phosphate | chloroplast | 2.7.1.71 | Cre10.g436350.t1.1 or Cre16.g659850.t1.2 | -
3-phosphoshikimate 1-carboxyvinyltransferase | Phosphoenolpyruvate + Shikimate 5-phosphate ⇌ 5-O-(1-Carboxyvinyl)-3-phosphoshikimate + Phosphate | chloroplast | 2.5.1.19 | Cre03.g181300.t1.2 | -
Chorismate synthase | 5-O-(1-Carboxyvinyl)-3-phosphoshikimate → chorismate + Phosphate | chloroplast | 4.2.3.5 | Cre03.g145747.t1.1 | -
Chorismate mutase | chorismate ⇌ Prephenate | chloroplast | 5.4.99.5 | Cre03.g155200.t1.1 | -
Prephenate:NAD+ oxidoreductase(decarboxylating) | NAD+ + Prephenate → 3-(4-Hydroxyphenyl)pyruvate + CO2 + NADH | chloroplast | - | - | -
tyrosine transaminase, chloroplast | 3-(4-Hydroxyphenyl)pyruvate + L-Glutamate ⇌ 2-Oxoglutarate + L-Tyrosine | chloroplast | 2.6.1.1, 2.6.1.5, 2.6.1.57 | Cre16.g672385.t1.1 or Cre02.g097900.t1.2 or Cre09.g387726.t1.1 | -
L-Phenylalanine:2-oxoglutarate aminotransferase, chloroplast | L-Glutamate + Phenylpyruvate ⇌ 2-Oxoglutarate + L-Phenylalanine | chloroplast | 2.6.1.1, 2.6.1.5, 2.6.1.57 | Cre16.g672385.t1.1 or Cre02.g097900.t1.2 or Cre09.g387726.t1.1 or Cre02.g147302.t1.1 | -
L-arogenate:2-oxoglutarate aminotransferase | L-Glutamate + Prephenate → 2-Oxoglutarate + L-Arogenate + H+ | chloroplast | - | Cre02.g147302.t1.1 | -
L-arogenate:NADP+ oxidoreductase | L-Arogenate + H+ + NADP+ → CO2 + NADPH + L-Tyrosine | chloroplast | - | Cre06.g278350.t1.1 | -
L-arogenate hydro-lyase (decarboxylating; L-phenylalanine-forming) | L-Arogenate + 2 H+ → CO2 + H2O + L-Phenylalanine | chloroplast | - | Cre06.g261800.t1.2 | -
L-arogenate:2-oxaloacetate aminotransferase | L-Aspartate + Prephenate → L-Arogenate + H+ + Oxaloacetate | chloroplast | - | Cre02.g147302.t1.1 | -
Anthrnailate synthase | chorismate + L-Glutamine → Anthranilate + L-Glutamate + H+ + Pyruvate | chloroplast | 4.1.3.27 | (Cre03.g181400.t1.1 and Cre14.g620300.t1.2) or (Cre06.g306601.t1.1 and Cre14.g620300.t1.2) | -
N-(5-Phospho-D-ribosyl)anthranilate:pyrophosphate phosphoribosyl-transferase | Anthranilate + 5-Phospho-alpha-D-ribose 1-diphosphate → H+ + Diphosphate + N-(5-Phospho-D-ribosyl)anthranilate | chloroplast | 2.4.2.18 | Cre10.g429150.t1.2 | -
phosphoribosylanthranilate isomerase | N-(5-Phospho-D-ribosyl)anthranilate ⇌ 1-(2-Carboxyphenylamino)-1-deoxy-D-ribulose 5-phosphate | chloroplast | 5.3.1.24 | Cre12.g519000.t1.1 | -
indole-3-glycerol-phosphate synthase | 1-(2-Carboxyphenylamino)-1-deoxy-D-ribulose 5-phosphate + H+ → C'-(3-Indolyl)-glycerol 3-phosphate + CO2 + H2O | chloroplast | 4.1.1.48 | Cre13.g602350.t1.2 | -
D-glyceraldehyde-3-phosphate lyase | C'-(3-Indolyl)-glycerol 3-phosphate → D-glyceraldehyde 3-phosphate + Indole | chloroplast | 4.1.2.8, 4.2.1.20 | Cre12.g528700.t1.2 and Cre03.g161400.t1.2 | -
L-serine hydro-lyase (adding indole; L-tryptophan-forming), chloroplast | Indole + L-Serine → H2O + L-Tryptophan | chloroplast | 4.2.1.122, 4.2.1.20 | Cre12.g528700.t1.2 and Cre03.g161400.t1.2 | -
L-serine hydrolyase | C'-(3-Indolyl)-glycerol 3-phosphate + L-Serine → D-glyceraldehyde 3-phosphate + H2O + L-Tryptophan | chloroplast | 4.2.1.20 | Cre12.g528700.t1.2 and Cre03.g161400.t1.2 | -
Anthranilate synthase, ammonia | chorismate + Ammonium → Anthranilate + H+ + H2O + Pyruvate | chloroplast | 4.1.3.27 | (Cre03.g181400.t1.1 and Cre14.g620300.t1.2) or (Cre06.g306601.t1.1 and Cre14.g620300.t1.2) | -
Prephenate dehydratase | H+ + Prephenate → CO2 + H2O + Phenylpyruvate | cytosol | - | Cre06.g261800.t1.2 | -
L-arogenate:2-oxoglutarate aminotransferase | L-Glutamate + Prephenate → 2-Oxoglutarate + L-Arogenate + H+ | cytosol | - | Cre02.g147302.t1.1 | -
L-arogenate hydro-lyase (decarboxylating; L-phenylalanine-forming) | L-Arogenate + 2 H+ → CO2 + H2O + L-Phenylalanine | cytosol | - | Cre06.g261800.t1.2 | -
L-arogenate:2-oxaloacetate aminotransferase | L-Aspartate + Prephenate → L-Arogenate + H+ + Oxaloacetate | cytosol | - | Cre02.g147302.t1.1 | -
tryptophan---tRNA ligase | ATP + tRNA(Trp) + L-Tryptophan → AMP + H+ + Diphosphate + L-Tryptophanyl-tRNA(Trp) | cytosol | - | Cre12.g522350.t1.2 or Cre05.g238322.t1.1 | -
tryptophan-tRNA aminoacylhydrolase | H2O + L-Tryptophanyl-tRNA(Trp) → tRNA(Trp) + L-Tryptophan | cytosol | - | Cre17.g747297.t1.1 or Cre02.g076600.t1.2 | -

Genes: Cre03.g155200.t1.1, Cre08.g380201.t1.1, Cre16.g672385.t1.1, Cre02.g097900.t1.2, Cre09.g387726.t1.1, Cre02.g147302.t1.1, Cre06.g257950.t1.2, Cre12.g519000.t1.1, Cre03.g181300.t1.2, Cre10.g429150.t1.2, Cre03.g181400.t1.1, Cre14.g620300.t1.2, Cre06.g306601.t1.1, Cre03.g145747.t1.1, Cre08.g368950.t1.2, Cre17.g726750.t1.2, Cre12.g528700.t1.2, Cre03.g161400.t1.2, Cre13.g602350.t1.2, Cre02.g079600.t1.2, Cre09.g389430.t1.1, Cre13.g603900.t1.2, Cre06.g261800.t1.2, Cre10.g436350.t1.1, Cre16.g659850.t1.2, Cre12.g522350.t1.2, Cre05.g238322.t1.1, Cre03.g145727.t1.1, Cre13.g606050.t1.2, Cre06.g278350.t1.1, Cre17.g747297.t1.1, Cre02.g076600.t1.2